A KEGG organism pathway
Organism: Ectopseudomonas mendocina NK-01 (Prokaryotes > Bacteria > other Gammaproteobacteria > Ectopseudomonas)
Projected from a reference pathway through KEGG orthologs, so not all of it need apply to this organism.

## Reactions
  Daidzin => Daidzein. Daidzin + H2O <=> Daidzein + beta-D-Glucose (R13051, EC 3.2.1.21). Catalysed by beta-glucosidase: MDS_3536.
  Genistin => Genistein. Genistin + H2O <=> Genistein + beta-D-Glucose (R13052, EC 3.2.1.21). Catalysed by beta-glucosidase: MDS_3536.
  Isoquercitrin => Quercetin. Isoquercitrin + H2O <=> Quercetin + beta-D-Glucose (R13065, EC 3.2.1.21). Catalysed by beta-glucosidase: MDS_3536.
  Naringenin 7-O-beta-D-glucoside => Naringenin. Naringenin 7-O-beta-D-glucoside + H2O <=> Naringenin + beta-D-Glucose (R13081, EC 3.2.1.21). Catalysed by beta-glucosidase: MDS_3536.

This pathway is Degradation of flavonoids - Ectopseudomonas mendocina NK-01.
KEGG pathway pmk00946
Class: Metabolism > Biosynthesis of other secondary metabolites
